Starch and sucrose metabolism in Methylomonas koyamae
Subsystem of 06_mko_excel_model (xinlia/BuildGEM), a genome-scale metabolic model of Methylomonas koyamae. It holds 3 reactions.
The model file names no subsystems; reactions are grouped by the subsystem or pathway that their identifiers have in BiGG, VMH, KEGG or MetaCyc, so a group may be only a fragment of its pathway.

- UDP-D-glucuronate <-> UDPgalacturonate in the cytosol. UDP-glucuronate 4-epimerase (EC 5.1.3.6), no gene assigned.
- Beta-D-fructose + ATP -> ADP + Beta-D-Fructose 6-phosphate + H+ in the cytosol. ATP:D-fructose 6-phosphotransferase (EC 2.7.1.1, 2.7.1.4), no gene assigned.
- Cellobiose + H2O -> 2 D-Glucose in the cytosol. Beta-glucosidase (EC 3.2.1.21, 3.2.1.74), no gene assigned.